Ruminiclostridium_9 (cgj-tang/MAMBO_MCMC_run): Tryptophan metabolism
Organism: Acetivibrio thermocellus DSM 2360
3 reactions and 2 genes.
The model file names no subsystems; reactions are grouped by the subsystem or pathway that their identifiers have in BiGG, VMH, KEGG or MetaCyc, so a group may be only a fragment of its pathway.

1. rxn03366, EC 1.2.1.-
   H2O + NADP + 5-(2'-Formylethyl)-4,6-dihydroxypicolinate <-> NADPH + 2 H+ + 5-(2'-Carboxyethyl)-4,6-dihydroxypicolinate  (cytosol_0)
   Genes: fig|572545.3.peg.2370

2. rxn03365, EC 1.2.1.-
   H2O + NAD + 5-(2'-Formylethyl)-4,6-dihydroxypicolinate <-> NADH + 2 H+ + 5-(2'-Carboxyethyl)-4,6-dihydroxypicolinate  (cytosol_0)
   Genes: fig|572545.3.peg.2370

3. Indole-3-acetamide amidohydrolase, EC 3.5.1.4
   H2O + Indole-3-acetamide -> NH3 + Indoleacetate  (cytosol_0)
   Genes: fig|572545.3.peg.1934

Genes: fig|572545.3.peg.2370, fig|572545.3.peg.1934